Glycerophospholipid metabolism - Pseudomonas sp. ML2-2023-3
KEGG pathway psml00564
Organism: Pseudomonas sp. ML2-2023-3 (Prokaryotes > Bacteria > other Gammaproteobacteria > Pseudomonas)
Projected from a reference pathway through KEGG orthologs, so not all of it need apply to this organism.
Only part of this genome's gene assignments is listed here.
Class: Metabolism > Lipid metabolism

[Phosphatidylethanolamine (PE) biosynthesis, PA => PS => PE (module M00093, complete in this genome)]
Step 1: Phosphatidate => CDP-diacylglycerol. Reaction R01799.
Step 2: CDP-diacylglycerol => Phosphatidylserine. CDP-diacylglycerol + L-Serine <=> CMP + Phosphatidylserine (R01800, EC 2.7.8.8). Catalysed by CDP-diacylglycerol---serine O-phosphatidyltransferase: pssA (V6P94_15085); CDP-diacylglycerol---serine O-phosphatidyltransferase: pssA (V6P94_23690).
Step 3: Phosphatidylserine => Phosphatidylethanolamine. Phosphatidylserine <=> Phosphatidylethanolamine + CO2 (R02055, EC 4.1.1.65). Catalysed by phosphatidylserine decarboxylase: asd (V6P94_00865).

[Further reactions]
- sn-Glycerol 3-phosphate <=> Glycerone phosphate. sn-Glycerol 3-phosphate + NAD+ <=> Glycerone phosphate + NADH + H+ (R00842, EC 1.1.1.94). Catalysed by glycerol-3-phosphate dehydrogenase (NAD(P)+): V6P94_20245.
- sn-Glycerol 3-phosphate <=> Glycerone phosphate. sn-Glycerol 3-phosphate + NADP+ <=> Glycerone phosphate + NADPH + H+ (R00844, EC 1.1.1.94). Catalysed by glycerol-3-phosphate dehydrogenase (NAD(P)+): V6P94_20245.
- sn-Glycerol 3-phosphate <=> Glycerone phosphate. sn-Glycerol 3-phosphate + FAD <=> Glycerone phosphate + FADH2 (R00848, EC 1.1.5.3). Catalysed by glycerol-3-phosphate dehydrogenase: glpD (V6P94_08250).
- sn-Glycerol 3-phosphate => 1-Acyl-sn-glycerol 3-phosphate. sn-Glycerol 3-phosphate + Acyl-CoA <=> 1-Acyl-sn-glycerol 3-phosphate + CoA (R00851, EC 2.3.1.15). Catalysed by glycerol-3-phosphate O-acyltransferase: plsB (V6P94_22285).
- sn-Glycerol 3-phosphate => 1-Acyl-sn-glycerol 3-phosphate. Acyl phosphate + sn-Glycerol 3-phosphate <=> 1-Acyl-sn-glycerol 3-phosphate + Orthophosphate (R12241, EC 2.3.1.275). Catalysed by acyl phosphate:glycerol-3-phosphate acyltransferase: plsY (V6P94_05300).
- Ethanolamine <=> Acetaldehyde. Ethanolamine <=> Acetaldehyde + Ammonia (R00749, EC 4.3.1.7). Catalysed by ethanolamine ammonia-lyase small subunit: eutC (V6P94_06085).
- CDP-diacylglycerol => Phosphatidylglycerophosphate. CDP-diacylglycerol + sn-Glycerol 3-phosphate <=> CMP + Phosphatidylglycerophosphate (R01801, EC 2.7.8.5). Catalysed by CDP-diacylglycerol---glycerol-3-phosphate 3-phosphatidyltransferase: pgsA (V6P94_13975).
- Phosphatidylglycerol => Cardiolipin. 2 Phosphatidylglycerol <=> Cardiolipin + Glycerol (R07390, EC 2.7.8.-). Catalysed by cardiolipin synthase A/B: cls (V6P94_02940).

[Modules complete in this genome]
- Phosphatidylethanolamine (PE) biosynthesis, PA => PS => PE (M00093)
